A KEGG organism pathway
Organism: Listeria monocytogenes J1816 (serotype 4b) (Prokaryotes > Bacteria > Bacilli > Listeria)
Genes are placed on KEGG's reference pathway by orthology. The organism may not use every step.

[Genes]
LM220_08575: DNA polymerase III subunit gamma/tau [K02343; EC 2.7.7.7]
LM220_22280: DNA polymerase III subunit delta' [K02341; EC 2.7.7.7]
LM220_19620: DNA polymerase III subunit delta [K02340; EC 2.7.7.7]
LM220_16122: DNA polymerase III subunit beta [K02338; EC 2.7.7.7]
LM220_16527: DNA helicase [K02314; EC 5.6.2.3]
LM220_19575: DNA primase [K02316; EC 2.7.7.101]
LM220_09755: single-stranded DNA-binding protein [K03111]
LM220_16482: single-stranded DNA-binding protein [K03111]
LM220_22005: single-stranded DNA-binding protein [K03111]
LM220_00725: ribonuclease HII [K03470; EC 3.1.26.4]
LM220_18945: ribonuclease HIII [K03471; EC 3.1.26.4]
LM220_12122: DNA polymerase I [K02335; EC 2.7.7.7]
ligA (LM220_10588): aromatic ring-opening dioxygenase LigA [K01972; EC 6.5.1.2]

The pathway described above: DNA replication - Listeria monocytogenes J1816 (serotype 4b)
KEGG pathway lmoj03030
Class: Genetic Information Processing > Replication and repair
